One subsystem of Model Exported from COBRA Toolbox (hongzhonglu/yeast_GEM_multi_omics_analysis), a genome-scale metabolic model of Saccharomyces cerevisiae S288C: 236 reactions and 21 genes (part 2 of 2).

reaction | equation | compartment | EC | gene rule | PMID
PE (1-16:1, 2-16:1) diacylglycerol (1-18:0, 2-18:1) acyltransferase, ER membrane | diglyceride (1-18:0, 2-18:1) + phosphatidylethanolamine (1-16:1, 2-16:1) <=> triglyceride (1-18:0, 2-18:1, 3-16:1) + 1-acylglycerophosphoethanolamine (16:1) | cytoplasm | - | LRO1 | -
PE (1-18:0, 2-16:1) diacylglycerol (1-18:0, 2-18:1) acyltransferase, ER membrane | diglyceride (1-18:0, 2-18:1) + phosphatidylethanolamine (1-18:0, 2-16:1) <=> triglyceride (1-18:0, 2-18:1, 3-16:1) + 1-acylglycerophosphoethanolamine (18:0) | cytoplasm | - | LRO1 | -
PE (1-18:1, 2-16:1) diacylglycerol (1-18:0, 2-18:1) acyltransferase, ER membrane | diglyceride (1-18:0, 2-18:1) + phosphatidylethanolamine (1-18:1, 2-16:1) <=> triglyceride (1-18:0, 2-18:1, 3-16:1) + 1-acylglycerophosphoethanolamine (18:1) | cytoplasm | - | LRO1 | -
PC (1-16:0, 2-16:1) diacylglycerol (1-18:0, 2-18:1) acyltransferase, ER membrane | diglyceride (1-18:0, 2-18:1) + phosphatidylcholine (1-16:0, 2-16:1) <=> triglyceride (1-18:0, 2-18:1, 3-16:1) + 1-acylglycerophosphocholine (16:0) | cytoplasm | - | LRO1 | -
PC (1-16:1, 2-16:1) diacylglycerol (1-18:0, 2-18:1) acyltransferase, ER membrane | diglyceride (1-18:0, 2-18:1) + phosphatidylcholine (1-16:1, 2-16:1) <=> triglyceride (1-18:0, 2-18:1, 3-16:1) + 1-acylglycerophosphocholine (16:1) | cytoplasm | - | LRO1 | -
PC (1-18:1, 2-16:1) diacylglycerol (1-18:0, 2-18:1) acyltransferase, ER membrane | diglyceride (1-18:0, 2-18:1) + phosphatidylcholine (1-18:1, 2-16:1) <=> triglyceride (1-18:0, 2-18:1, 3-16:1) + 1-acylglycerophosphocholine (18:1) | cytoplasm | - | LRO1 | -
PC (1-18:1, 2-18:1) diacylglycerol (1-18:0, 2-18:1) acyltransferase, ER membrane | diglyceride (1-18:0, 2-18:1) + phosphatidylcholine (1-18:1, 2-18:1) <=> triglyceride (1-18:0, 2-18:1, 3-18:1) + 1-acylglycerophosphocholine (18:1) | cytoplasm | - | LRO1 | -
PE (1-16:0, 2-18:1) diacylglycerol (1-18:0, 2-18:1) acyltransferase, ER membrane | diglyceride (1-18:0, 2-18:1) + phosphatidylethanolamine (1-16:0, 2-18:1) <=> triglyceride (1-18:0, 2-18:1, 3-18:1) + 1-acylglycerophosphoethanolamine (16:0) | cytoplasm | - | LRO1 | -
PE (1-16:1, 2-18:1) diacylglycerol (1-18:0, 2-18:1) acyltransferase, ER membrane | diglyceride (1-18:0, 2-18:1) + phosphatidylethanolamine (1-16:1, 2-18:1) <=> triglyceride (1-18:0, 2-18:1, 3-18:1) + 1-acylglycerophosphoethanolamine (16:1) | cytoplasm | - | LRO1 | -
PE (1-18:0, 2-18:1) diacylglycerol (1-18:0, 2-18:1) acyltransferase, ER membrane | diglyceride (1-18:0, 2-18:1) + phosphatidylethanolamine (1-18:0, 2-18:1) <=> triglyceride (1-18:0, 2-18:1, 3-18:1) + 1-acylglycerophosphoethanolamine (18:0) | cytoplasm | - | LRO1 | -
PE (1-18:1, 2-18:1) diacylglycerol (1-18:0, 2-18:1) acyltransferase, ER membrane | diglyceride (1-18:0, 2-18:1) + phosphatidylethanolamine (1-18:1, 2-18:1) <=> triglyceride (1-18:0, 2-18:1, 3-18:1) + 1-acylglycerophosphoethanolamine (18:1) | cytoplasm | - | LRO1 | -
PC (1-16:0, 2-18:1) diacylglycerol (1-18:0, 2-18:1) acyltransferase, ER membrane | diglyceride (1-18:0, 2-18:1) + phosphatidylcholine (1-16:0, 2-18:1) <=> triglyceride (1-18:0, 2-18:1, 3-18:1) + 1-acylglycerophosphocholine (16:0) | cytoplasm | - | LRO1 | -
PC (1-16:1, 2-18:1) diacylglycerol (1-18:0, 2-18:1) acyltransferase, ER membrane | diglyceride (1-18:0, 2-18:1) + phosphatidylcholine (1-16:1, 2-18:1) <=> triglyceride (1-18:0, 2-18:1, 3-18:1) + 1-acylglycerophosphocholine (16:1) | cytoplasm | - | LRO1 | -
PC (1-18:0, 2-18:1) diacylglycerol (1-18:0, 2-18:1) acyltransferase, ER membrane | diglyceride (1-18:0, 2-18:1) + phosphatidylcholine (1-18:0, 2-18:1) <=> triglyceride (1-18:0, 2-18:1, 3-18:1) + 1-acylglycerophosphocholine (18:0) | cytoplasm | - | LRO1 | -
PC (1-18:0, 2-16:1) diacylglycerol (1-18:1, 2-18:1) acyltransferase, ER membrane | diglyceride (1-18:1, 2-18:1) + phosphatidylcholine (1-18:0, 2-16:1) <=> triglyceride (1-18:1, 2-18:1, 3-16:1) + 1-acylglycerophosphocholine (18:0) | cytoplasm | - | LRO1 | -
PE (1-16:0, 2-16:1) diacylglycerol (1-18:1, 2-18:1) acyltransferase, ER membrane | diglyceride (1-18:1, 2-18:1) + phosphatidylethanolamine (1-16:0, 2-16:1) <=> triglyceride (1-18:1, 2-18:1, 3-16:1) + 1-acylglycerophosphoethanolamine (16:0) | cytoplasm | - | LRO1 | -
PE (1-16:1, 2-16:1) diacylglycerol (1-18:1, 2-18:1) acyltransferase, ER membrane | diglyceride (1-18:1, 2-18:1) + phosphatidylethanolamine (1-16:1, 2-16:1) <=> triglyceride (1-18:1, 2-18:1, 3-16:1) + 1-acylglycerophosphoethanolamine (16:1) | cytoplasm | - | LRO1 | -
PE (1-18:0, 2-16:1) diacylglycerol (1-18:1, 2-18:1) acyltransferase, ER membrane | diglyceride (1-18:1, 2-18:1) + phosphatidylethanolamine (1-18:0, 2-16:1) <=> triglyceride (1-18:1, 2-18:1, 3-16:1) + 1-acylglycerophosphoethanolamine (18:0) | cytoplasm | - | LRO1 | -
PE (1-18:1, 2-16:1) diacylglycerol (1-18:1, 2-18:1) acyltransferase, ER membrane | diglyceride (1-18:1, 2-18:1) + phosphatidylethanolamine (1-18:1, 2-16:1) <=> triglyceride (1-18:1, 2-18:1, 3-16:1) + 1-acylglycerophosphoethanolamine (18:1) | cytoplasm | - | LRO1 | -
PC (1-16:0, 2-16:1) diacylglycerol (1-18:1, 2-18:1) acyltransferase, ER membrane | diglyceride (1-18:1, 2-18:1) + phosphatidylcholine (1-16:0, 2-16:1) <=> triglyceride (1-18:1, 2-18:1, 3-16:1) + 1-acylglycerophosphocholine (16:0) | cytoplasm | - | LRO1 | -
PC (1-16:1, 2-16:1) diacylglycerol (1-18:1, 2-18:1) acyltransferase, ER membrane | diglyceride (1-18:1, 2-18:1) + phosphatidylcholine (1-16:1, 2-16:1) <=> triglyceride (1-18:1, 2-18:1, 3-16:1) + 1-acylglycerophosphocholine (16:1) | cytoplasm | - | LRO1 | -
PC (1-18:1, 2-16:1) diacylglycerol (1-18:1, 2-18:1) acyltransferase, ER membrane | diglyceride (1-18:1, 2-18:1) + phosphatidylcholine (1-18:1, 2-16:1) <=> triglyceride (1-18:1, 2-18:1, 3-16:1) + 1-acylglycerophosphocholine (18:1) | cytoplasm | - | LRO1 | -
PC (1-18:1, 2-18:1) diacylglycerol (1-18:1, 2-18:1) acyltransferase, ER membrane | diglyceride (1-18:1, 2-18:1) + phosphatidylcholine (1-18:1, 2-18:1) <=> triglyceride (1-18:1, 2-18:1, 3-18:1) + 1-acylglycerophosphocholine (18:1) | cytoplasm | - | LRO1 | -
PE (1-16:0, 2-18:1) diacylglycerol (1-18:1, 2-18:1) acyltransferase, ER membrane | diglyceride (1-18:1, 2-18:1) + phosphatidylethanolamine (1-16:0, 2-18:1) <=> triglyceride (1-18:1, 2-18:1, 3-18:1) + 1-acylglycerophosphoethanolamine (16:0) | cytoplasm | - | LRO1 | -
PE (1-16:1, 2-18:1) diacylglycerol (1-18:1, 2-18:1) acyltransferase, ER membrane | diglyceride (1-18:1, 2-18:1) + phosphatidylethanolamine (1-16:1, 2-18:1) <=> triglyceride (1-18:1, 2-18:1, 3-18:1) + 1-acylglycerophosphoethanolamine (16:1) | cytoplasm | - | LRO1 | -
PE (1-18:0, 2-18:1) diacylglycerol (1-18:1, 2-18:1) acyltransferase, ER membrane | diglyceride (1-18:1, 2-18:1) + phosphatidylethanolamine (1-18:0, 2-18:1) <=> triglyceride (1-18:1, 2-18:1, 3-18:1) + 1-acylglycerophosphoethanolamine (18:0) | cytoplasm | - | LRO1 | -
PE (1-18:1, 2-18:1) diacylglycerol (1-18:1, 2-18:1) acyltransferase, ER membrane | diglyceride (1-18:1, 2-18:1) + phosphatidylethanolamine (1-18:1, 2-18:1) <=> triglyceride (1-18:1, 2-18:1, 3-18:1) + 1-acylglycerophosphoethanolamine (18:1) | cytoplasm | - | LRO1 | -
PC (1-16:0, 2-18:1) diacylglycerol (1-18:1, 2-18:1) acyltransferase, ER membrane | diglyceride (1-18:1, 2-18:1) + phosphatidylcholine (1-16:0, 2-18:1) <=> triglyceride (1-18:1, 2-18:1, 3-18:1) + 1-acylglycerophosphocholine (16:0) | cytoplasm | - | LRO1 | -
PC (1-16:1, 2-18:1) diacylglycerol (1-18:1, 2-18:1) acyltransferase, ER membrane | diglyceride (1-18:1, 2-18:1) + phosphatidylcholine (1-16:1, 2-18:1) <=> triglyceride (1-18:1, 2-18:1, 3-18:1) + 1-acylglycerophosphocholine (16:1) | cytoplasm | - | LRO1 | -
PC (1-18:0, 2-18:1) diacylglycerol (1-18:1, 2-18:1) acyltransferase, ER membrane | diglyceride (1-18:1, 2-18:1) + phosphatidylcholine (1-18:0, 2-18:1) <=> triglyceride (1-18:1, 2-18:1, 3-18:1) + 1-acylglycerophosphocholine (18:0) | cytoplasm | - | LRO1 | -
diacylglycerol acyltransferase (1-16:0, 2-16:1, 3-18:0), ER membrane | stearoyl-CoA + diglyceride (1-16:0, 2-16:1) => CoA + triglyceride (1-16:0, 2-16:1, 3-18:0) | cytoplasm | - | ARE1 or ARE2 or DGA1 | -
diacylglycerol acyltransferase (1-16:0, 2-16:1, 3-18:1), ER membrane | oleoyl-CoA + diglyceride (1-16:0, 2-16:1) => CoA + triglyceride (1-16:0, 2-16:1, 3-18:1) | cytoplasm | - | ARE1 or ARE2 or DGA1 | -
1-acyl-sn-glycerol-3-phosphate acyltransferase (1-16:0, 2-18:1), ER membrane | oleoyl-CoA + 1-acyl-sn-glycerol 3-phosphate (16:0) => CoA + phosphatidate (1-16:0, 2-18:1) | cytoplasm | - | SLC1 or ALE1 | -
PA phosphatase (1-16:0, 2-18:1), ER membrane | H2O + phosphatidate (1-16:0, 2-18:1) => 2 H+ + phosphate + diglyceride (1-16:0, 2-18:1) | cytoplasm | - | PAH1 | -
diacylglycerol acyltransferase (1-16:0, 2-18:1, 3-16:0), ER membrane | palmitoyl-CoA + diglyceride (1-16:0, 2-18:1) => CoA + triglyceride (1-16:0, 2-18:1, 3-16:0) | cytoplasm | - | ARE1 or ARE2 or DGA1 | -
diacylglycerol acyltransferase (1-16:0, 2-18:1, 3-16:1), ER membrane | palmitoleoyl-CoA(4-) + diglyceride (1-16:0, 2-18:1) => CoA + triglyceride (1-16:0, 2-18:1, 3-16:1) | cytoplasm | - | ARE1 or ARE2 or DGA1 | -
diacylglycerol acyltransferase (1-16:0, 2-18:1, 3-18:0), ER membrane | stearoyl-CoA + diglyceride (1-16:0, 2-18:1) => CoA + triglyceride (1-16:0, 2-18:1, 3-18:0) | cytoplasm | - | ARE1 or ARE2 or DGA1 | -
diacylglycerol acyltransferase (1-16:0, 2-18:1, 3-18:1), ER membrane | oleoyl-CoA + diglyceride (1-16:0, 2-18:1) => CoA + triglyceride (1-16:0, 2-18:1, 3-18:1) | cytoplasm | - | ARE1 or ARE2 or DGA1 | -
glycerol-3-phosphate acyltransferase (16:1), ER membrane | 2 H+ + palmitoleoyl-CoA(4-) + glycerol 3-phosphate => CoA + 1-acyl-sn-glycerol 3-phosphate (16:1) | cytoplasm | - | SCT1 or GPT2 | -
1-acyl-sn-glycerol-3-phosphate acyltransferase (1-16:1, 2-16:1), ER membrane | palmitoleoyl-CoA(4-) + 1-acyl-sn-glycerol 3-phosphate (16:1) => CoA + phosphatidate (1-16:1, 2-16:1) | cytoplasm | - | ALE1 | -
PA phosphatase (1-16:1, 2-16:1), ER membrane | H2O + phosphatidate (1-16:1, 2-16:1) => 2 H+ + phosphate + diglyceride (1-16:1, 2-16:1) | cytoplasm | - | PAH1 | -
diacylglycerol acyltransferase (1-16:1, 2-16:1, 3-16:0), ER membrane | palmitoyl-CoA + diglyceride (1-16:1, 2-16:1) => CoA + triglyceride (1-16:1, 2-16:1, 3-16:0) | cytoplasm | - | ARE1 or ARE2 or DGA1 | -
diacylglycerol acyltransferase (1-16:1, 2-16:1, 3-16:1), ER membrane | palmitoleoyl-CoA(4-) + diglyceride (1-16:1, 2-16:1) => CoA + triglyceride (1-16:1, 2-16:1, 3-16:1) | cytoplasm | - | ARE1 or ARE2 or DGA1 | -
diacylglycerol acyltransferase (1-16:1, 2-16:1, 3-18:0), ER membrane | stearoyl-CoA + diglyceride (1-16:1, 2-16:1) => CoA + triglyceride (1-16:1, 2-16:1, 3-18:0) | cytoplasm | - | ARE1 or ARE2 or DGA1 | -
diacylglycerol acyltransferase (1-16:1, 2-16:1, 3-18:1), ER membrane | oleoyl-CoA + diglyceride (1-16:1, 2-16:1) => CoA + triglyceride (1-16:1, 2-16:1, 3-18:1) | cytoplasm | - | ARE1 or ARE2 or DGA1 | -
dihydroxyacetone phosphate acyltransferase (16:0), ER membrane | 2 H+ + palmitoyl-CoA + dihydroxyacetone phosphate => CoA + acylglycerone phosphate (16:0) | cytoplasm | - | SCT1 or GPT2 | -
dihydroxyacetone phosphate acyltransferase (16:1), ER membrane | 2 H+ + palmitoleoyl-CoA(4-) + dihydroxyacetone phosphate => CoA + acylglycerone phosphate (16:1) | cytoplasm | - | SCT1 or GPT2 | -
glycerol-3-phosphate acyltransferase (18:0), lipid particle | glycerol 3-phosphate + 2 H+ + stearoyl-CoA => CoA + 1-acyl-sn-glycerol 3-phosphate (18:0) | cytoplasm | - | GPT2 | -
1-acyl-sn-glycerol-3-phosphate acyltransferase (1-18:0, 2-18:1), lipid particle | oleoyl-CoA + 1-acyl-sn-glycerol 3-phosphate (18:0) => CoA + phosphatidate (1-18:0, 2-18:1) | cytoplasm | - | SLC1 or TGL4 or TGL5 | -
PA phosphatase (1-16:1, 2-18:1), ER membrane | H2O + phosphatidate (1-16:1, 2-18:1) => 2 H+ + phosphate + diglyceride (1-16:1, 2-18:1) | cytoplasm | - | PAH1 | -
diacylglycerol acyltransferase (1-16:1, 2-18:1, 3-16:0), ER membrane | palmitoyl-CoA + diglyceride (1-16:1, 2-18:1) => CoA + triglyceride (1-16:1, 2-18:1, 3-16:0) | cytoplasm | - | ARE1 or ARE2 or DGA1 | -
diacylglycerol acyltransferase (1-16:1, 2-18:1, 3-16:1), ER membrane | palmitoleoyl-CoA(4-) + diglyceride (1-16:1, 2-18:1) => CoA + triglyceride (1-16:1, 2-18:1, 3-16:1) | cytoplasm | - | ARE1 or ARE2 or DGA1 | -
diacylglycerol acyltransferase (1-16:1, 2-18:1, 3-18:0), ER membrane | stearoyl-CoA + diglyceride (1-16:1, 2-18:1) => CoA + triglyceride (1-16:1, 2-18:1, 3-18:0) | cytoplasm | - | ARE1 or ARE2 or DGA1 | -
diacylglycerol acyltransferase (1-16:1, 2-18:1, 3-18:1), ER membrane | oleoyl-CoA + diglyceride (1-16:1, 2-18:1) => CoA + triglyceride (1-16:1, 2-18:1, 3-18:1) | cytoplasm | - | ARE1 or ARE2 or DGA1 | -
PA phosphatase (1-18:0, 2-16:1), ER membrane | H2O + phosphatidate (1-18:0, 2-16:1) => 2 H+ + phosphate + diglyceride (1-18:0, 2-16:1) | cytoplasm | - | PAH1 | -
diacylglycerol acyltransferase (1-18:0, 2-16:1, 3-16:0), ER membrane | palmitoyl-CoA + diglyceride (1-18:0, 2-16:1) => CoA + triglyceride (1-18:0, 2-16:1, 3-16:0) | cytoplasm | - | ARE1 or ARE2 or DGA1 | -
diacylglycerol acyltransferase (1-18:0, 2-16:1, 3-16:1), ER membrane | palmitoleoyl-CoA(4-) + diglyceride (1-18:0, 2-16:1) => CoA + triglyceride (1-18:0, 2-16:1, 3-16:1) | cytoplasm | - | ARE1 or ARE2 or DGA1 | -
diacylglycerol acyltransferase (1-18:0, 2-16:1, 3-18:0), ER membrane | stearoyl-CoA + diglyceride (1-18:0, 2-16:1) => CoA + triglyceride (1-18:0, 2-16:1, 3-18:0) | cytoplasm | - | ARE1 or ARE2 or DGA1 | -
diacylglycerol acyltransferase (1-18:0, 2-16:1, 3-18:1), ER membrane | oleoyl-CoA + diglyceride (1-18:0, 2-16:1) => CoA + triglyceride (1-18:0, 2-16:1, 3-18:1) | cytoplasm | - | ARE1 or ARE2 or DGA1 | -
PA phosphatase (1-18:0, 2-18:1), ER membrane | H2O + phosphatidate (1-18:0, 2-18:1) => 2 H+ + phosphate + diglyceride (1-18:0, 2-18:1) | cytoplasm | - | PAH1 | -
diacylglycerol acyltransferase (1-18:0, 2-18:1, 3-16:0), ER membrane | palmitoyl-CoA + diglyceride (1-18:0, 2-18:1) => CoA + triglyceride (1-18:0, 2-18:1, 3-16:0) | cytoplasm | - | ARE1 or ARE2 or DGA1 | -
diacylglycerol acyltransferase (1-18:0, 2-18:1, 3-16:1), ER membrane | palmitoleoyl-CoA(4-) + diglyceride (1-18:0, 2-18:1) => CoA + triglyceride (1-18:0, 2-18:1, 3-16:1) | cytoplasm | - | ARE1 or ARE2 or DGA1 | -
diacylglycerol acyltransferase (1-18:0, 2-18:1, 3-18:0), ER membrane | stearoyl-CoA + diglyceride (1-18:0, 2-18:1) => CoA + triglyceride (1-18:0, 2-18:1, 3-18:0) | cytoplasm | - | ARE1 or ARE2 or DGA1 | -
diacylglycerol acyltransferase (1-18:0, 2-18:1, 3-18:1), ER membrane | oleoyl-CoA + diglyceride (1-18:0, 2-18:1) => CoA + triglyceride (1-18:0, 2-18:1, 3-18:1) | cytoplasm | - | ARE1 or ARE2 or DGA1 | -
PA phosphatase (1-18:1, 2-16:1), ER membrane | H2O + phosphatidate (1-18:1, 2-16:1) => 2 H+ + phosphate + diglyceride (1-18:1, 2-16:1) | cytoplasm | - | PAH1 | -
diacylglycerol acyltransferase (1-18:1, 2-16:1, 3-16:0), ER membrane | palmitoyl-CoA + diglyceride (1-18:1, 2-16:1) => CoA + triglyceride (1-18:1, 2-16:1, 3-16:0) | cytoplasm | - | ARE1 or ARE2 or DGA1 | -
diacylglycerol acyltransferase (1-18:1, 2-16:1, 3-16:1), ER membrane | palmitoleoyl-CoA(4-) + diglyceride (1-18:1, 2-16:1) => CoA + triglyceride (1-18:1, 2-16:1, 3-16:1) | cytoplasm | - | ARE1 or ARE2 or DGA1 | -
diacylglycerol acyltransferase (1-18:1, 2-16:1, 3-18:0), ER membrane | stearoyl-CoA + diglyceride (1-18:1, 2-16:1) => CoA + triglyceride (1-18:1, 2-16:1, 3-18:0) | cytoplasm | - | ARE1 or ARE2 or DGA1 | -
diacylglycerol acyltransferase (1-18:1, 2-16:1, 3-18:1), ER membrane | oleoyl-CoA + diglyceride (1-18:1, 2-16:1) => CoA + triglyceride (1-18:1, 2-16:1, 3-18:1) | cytoplasm | - | ARE1 or ARE2 or DGA1 | -
PA phosphatase (1-18:1, 2-18:1), ER membrane | H2O + phosphatidate (1-18:1, 2-18:1) => 2 H+ + phosphate + diglyceride (1-18:1, 2-18:1) | cytoplasm | - | PAH1 | -
diacylglycerol acyltransferase (1-18:1, 2-18:1, 3-16:0), ER membrane | palmitoyl-CoA + diglyceride (1-18:1, 2-18:1) => CoA + triglyceride (1-18:1, 2-18:1, 3-16:0) | cytoplasm | - | ARE1 or ARE2 or DGA1 | -
diacylglycerol acyltransferase (1-18:1, 2-18:1, 3-16:1), ER membrane | palmitoleoyl-CoA(4-) + diglyceride (1-18:1, 2-18:1) => CoA + triglyceride (1-18:1, 2-18:1, 3-16:1) | cytoplasm | - | ARE1 or ARE2 or DGA1 | -
diacylglycerol acyltransferase (1-18:1, 2-18:1, 3-18:0), ER membrane | stearoyl-CoA + diglyceride (1-18:1, 2-18:1) => CoA + triglyceride (1-18:1, 2-18:1, 3-18:0) | cytoplasm | - | ARE1 or ARE2 or DGA1 | -
diacylglycerol acyltransferase (1-18:1, 2-18:1, 3-18:1), ER membrane | oleoyl-CoA + diglyceride (1-18:1, 2-18:1) => CoA + triglyceride (1-18:1, 2-18:1, 3-18:1) | cytoplasm | - | ARE1 or ARE2 or DGA1 | -
diacylglycerol acyltransferase (1-16:0, 2-18:1, 3-16:0), lipid particle | palmitoyl-CoA + diglyceride (1-16:0, 2-18:1) => CoA + triglyceride (1-16:0, 2-18:1, 3-16:0) | cytoplasm | - | DGA1 | -
diacylglycerol acyltransferase (1-16:1, 2-16:1, 3-16:0), lipid particle | palmitoyl-CoA + diglyceride (1-16:1, 2-16:1) => CoA + triglyceride (1-16:1, 2-16:1, 3-16:0) | cytoplasm | - | DGA1 | -
diacylglycerol acyltransferase (1-16:1, 2-18:1, 3-16:0), lipid particle | palmitoyl-CoA + diglyceride (1-16:1, 2-18:1) => CoA + triglyceride (1-16:1, 2-18:1, 3-16:0) | cytoplasm | - | DGA1 | -
diacylglycerol acyltransferase (1-18:0, 2-16:1, 3-16:0), lipid particle | palmitoyl-CoA + diglyceride (1-18:0, 2-16:1) => CoA + triglyceride (1-18:0, 2-16:1, 3-16:0) | cytoplasm | - | DGA1 | -
diacylglycerol acyltransferase (1-18:0, 2-18:1, 3-16:0), lipid particle | palmitoyl-CoA + diglyceride (1-18:0, 2-18:1) => CoA + triglyceride (1-18:0, 2-18:1, 3-16:0) | cytoplasm | - | DGA1 | -
diacylglycerol acyltransferase (1-18:1, 2-16:1, 3-16:0), lipid particle | palmitoyl-CoA + diglyceride (1-18:1, 2-16:1) => CoA + triglyceride (1-18:1, 2-16:1, 3-16:0) | cytoplasm | - | DGA1 | -
diacylglycerol acyltransferase (1-18:1, 2-18:1, 3-16:0), lipid particle | palmitoyl-CoA + diglyceride (1-18:1, 2-18:1) => CoA + triglyceride (1-18:1, 2-18:1, 3-16:0) | cytoplasm | - | DGA1 | -
diacylglycerol acyltransferase (1-16:0, 2-18:1, 3-16:1), lipid particle | palmitoleoyl-CoA(4-) + diglyceride (1-16:0, 2-18:1) => CoA + triglyceride (1-16:0, 2-18:1, 3-16:1) | cytoplasm | - | DGA1 | -
diacylglycerol acyltransferase (1-16:1, 2-16:1, 3-16:1), lipid particle | palmitoleoyl-CoA(4-) + diglyceride (1-16:1, 2-16:1) => CoA + triglyceride (1-16:1, 2-16:1, 3-16:1) | cytoplasm | - | DGA1 | -
diacylglycerol acyltransferase (1-16:1, 2-18:1, 3-16:1), lipid particle | palmitoleoyl-CoA(4-) + diglyceride (1-16:1, 2-18:1) => CoA + triglyceride (1-16:1, 2-18:1, 3-16:1) | cytoplasm | - | DGA1 | -
diacylglycerol acyltransferase (1-18:0, 2-16:1, 3-16:1), lipid particle | palmitoleoyl-CoA(4-) + diglyceride (1-18:0, 2-16:1) => CoA + triglyceride (1-18:0, 2-16:1, 3-16:1) | cytoplasm | - | DGA1 | -
diacylglycerol acyltransferase (1-18:0, 2-18:1, 3-16:1), lipid particle | palmitoleoyl-CoA(4-) + diglyceride (1-18:0, 2-18:1) => CoA + triglyceride (1-18:0, 2-18:1, 3-16:1) | cytoplasm | - | DGA1 | -
diacylglycerol acyltransferase (1-18:1, 2-16:1, 3-16:1), lipid particle | palmitoleoyl-CoA(4-) + diglyceride (1-18:1, 2-16:1) => CoA + triglyceride (1-18:1, 2-16:1, 3-16:1) | cytoplasm | - | DGA1 | -
diacylglycerol acyltransferase (1-18:1, 2-18:1, 3-16:1), lipid particle | palmitoleoyl-CoA(4-) + diglyceride (1-18:1, 2-18:1) => CoA + triglyceride (1-18:1, 2-18:1, 3-16:1) | cytoplasm | - | DGA1 | -
diacylglycerol acyltransferase (1-16:0, 2-18:1, 3-18:0), lipid particle | stearoyl-CoA + diglyceride (1-16:0, 2-18:1) => CoA + triglyceride (1-16:0, 2-18:1, 3-18:0) | cytoplasm | - | DGA1 | -
diacylglycerol acyltransferase (1-16:1, 2-16:1, 3-18:0), lipid particle | stearoyl-CoA + diglyceride (1-16:1, 2-16:1) => CoA + triglyceride (1-16:1, 2-16:1, 3-18:0) | cytoplasm | - | DGA1 | -
diacylglycerol acyltransferase (1-16:1, 2-18:1, 3-18:0), lipid particle | stearoyl-CoA + diglyceride (1-16:1, 2-18:1) => CoA + triglyceride (1-16:1, 2-18:1, 3-18:0) | cytoplasm | - | DGA1 | -
diacylglycerol acyltransferase (1-18:0, 2-16:1, 3-18:0), lipid particle | stearoyl-CoA + diglyceride (1-18:0, 2-16:1) => CoA + triglyceride (1-18:0, 2-16:1, 3-18:0) | cytoplasm | - | DGA1 | -
diacylglycerol acyltransferase (1-18:0, 2-18:1, 3-18:0), lipid particle | stearoyl-CoA + diglyceride (1-18:0, 2-18:1) => CoA + triglyceride (1-18:0, 2-18:1, 3-18:0) | cytoplasm | - | DGA1 | -
diacylglycerol acyltransferase (1-18:1, 2-16:1, 3-18:0), lipid particle | stearoyl-CoA + diglyceride (1-18:1, 2-16:1) => CoA + triglyceride (1-18:1, 2-16:1, 3-18:0) | cytoplasm | - | DGA1 | -
diacylglycerol acyltransferase (1-18:1, 2-18:1, 3-18:0), lipid particle | stearoyl-CoA + diglyceride (1-18:1, 2-18:1) => CoA + triglyceride (1-18:1, 2-18:1, 3-18:0) | cytoplasm | - | DGA1 | -
diacylglycerol acyltransferase (1-16:0, 2-18:1, 3-18:1), lipid particle | oleoyl-CoA + diglyceride (1-16:0, 2-18:1) => CoA + triglyceride (1-16:0, 2-18:1, 3-18:1) | cytoplasm | - | DGA1 | -
diacylglycerol acyltransferase (1-16:1, 2-16:1, 3-18:1), lipid particle | oleoyl-CoA + diglyceride (1-16:1, 2-16:1) => CoA + triglyceride (1-16:1, 2-16:1, 3-18:1) | cytoplasm | - | DGA1 | -
diacylglycerol acyltransferase (1-16:1, 2-18:1, 3-18:1), lipid particle | oleoyl-CoA + diglyceride (1-16:1, 2-18:1) => CoA + triglyceride (1-16:1, 2-18:1, 3-18:1) | cytoplasm | - | DGA1 | -
diacylglycerol acyltransferase (1-18:0, 2-16:1, 3-18:1), lipid particle | oleoyl-CoA + diglyceride (1-18:0, 2-16:1) => CoA + triglyceride (1-18:0, 2-16:1, 3-18:1) | cytoplasm | - | DGA1 | -
diacylglycerol acyltransferase (1-18:0, 2-18:1, 3-18:1), lipid particle | oleoyl-CoA + diglyceride (1-18:0, 2-18:1) => CoA + triglyceride (1-18:0, 2-18:1, 3-18:1) | cytoplasm | - | DGA1 | -
diacylglycerol acyltransferase (1-18:1, 2-16:1, 3-18:1), lipid particle | oleoyl-CoA + diglyceride (1-18:1, 2-16:1) => CoA + triglyceride (1-18:1, 2-16:1, 3-18:1) | cytoplasm | - | DGA1 | -
diacylglycerol acyltransferase (1-18:1, 2-18:1, 3-18:1), lipid particle | oleoyl-CoA + diglyceride (1-18:1, 2-18:1) => CoA + triglyceride (1-18:1, 2-18:1, 3-18:1) | cytoplasm | - | DGA1 | -
DAG lipase (1-16:1, 2-16:1), lipid particle | diglyceride (1-16:1, 2-16:1) + H2O => H+ + palmitoleate + 1-monoglyceride (16:1) | cytoplasm | - | ATG15 or TGL3 | -
MAG lipase (1-16:1), lipid particle | H2O + 1-monoglyceride (16:1) => H+ + palmitoleate + glycerol | cytoplasm | - | YJU3 | -
MAG lipase (1-16:0), lipid particle | H2O + 1-monoglyceride (16:0) => H+ + palmitate + glycerol | cytoplasm | - | YJU3 | -
MAG lipase (1-18:0), lipid particle | H2O + 1-monoglyceride (18:0) => H+ + stearate + glycerol | cytoplasm | - | YJU3 | -
MAG lipase (1-18:1), lipid particle | H2O + 1-monoglyceride (18:1) => H+ + oleate + glycerol | cytoplasm | - | YJU3 | -
PA kinase (1-16:0, 2-16:1), Golgi membrane | phosphatidate (1-16:0, 2-16:1) + H+ + ATP <=> ADP + 1,2-diacylglycerol 3-diphosphate (1-16:0, 2-16:1) | cytoplasm | - | - | -
PA kinase (1-16:1, 2-16:1), Golgi membrane | phosphatidate (1-16:1, 2-16:1) + H+ + ATP <=> ADP + 1,2-diacylglycerol 3-diphosphate (1-16:1, 2-16:1) | cytoplasm | - | - | -
PA kinase (1-18:0, 2-16:1), Golgi membrane | phosphatidate (1-18:0, 2-16:1) + H+ + ATP <=> ADP + 1,2-diacylglycerol 3-diphosphate (1-18:0, 2-16:1) | cytoplasm | - | - | -
PA kinase (1-18:1, 2-16:1), Golgi membrane | phosphatidate (1-18:1, 2-16:1) + H+ + ATP <=> ADP + 1,2-diacylglycerol 3-diphosphate (1-18:1, 2-16:1) | cytoplasm | - | - | -
PA kinase (1-16:0, 2-18:1), Golgi membrane | phosphatidate (1-16:0, 2-18:1) + H+ + ATP <=> ADP + 1,2-diacylglycerol 3-diphosphate (1-16:0, 2-18:1) | cytoplasm | - | - | -
PA kinase (1-16:1, 2-18:1), Golgi membrane | phosphatidate (1-16:1, 2-18:1) + H+ + ATP <=> ADP + 1,2-diacylglycerol 3-diphosphate (1-16:1, 2-18:1) | cytoplasm | - | - | -
PA kinase (1-18:0, 2-18:1), Golgi membrane | phosphatidate (1-18:0, 2-18:1) + H+ + ATP <=> ADP + 1,2-diacylglycerol 3-diphosphate (1-18:0, 2-18:1) | cytoplasm | - | - | -
PA kinase (1-18:1, 2-18:1), Golgi membrane | phosphatidate (1-18:1, 2-18:1) + H+ + ATP <=> ADP + 1,2-diacylglycerol 3-diphosphate (1-18:1, 2-18:1) | cytoplasm | - | - | -
PA kinase (1-16:0, 2-16:1), vacuolar membrane | phosphatidate (1-16:0, 2-16:1) + H+ + ATP <=> ADP + 1,2-diacylglycerol 3-diphosphate (1-16:0, 2-16:1) | cytoplasm | - | - | -
PA kinase (1-16:1, 2-16:1), vacuolar membrane | phosphatidate (1-16:1, 2-16:1) + H+ + ATP <=> ADP + 1,2-diacylglycerol 3-diphosphate (1-16:1, 2-16:1) | cytoplasm | - | - | -
PA kinase (1-18:0, 2-16:1), vacuolar membrane | phosphatidate (1-18:0, 2-16:1) + H+ + ATP <=> ADP + 1,2-diacylglycerol 3-diphosphate (1-18:0, 2-16:1) | cytoplasm | - | - | -
PA kinase (1-18:1, 2-16:1), vacuolar membrane | phosphatidate (1-18:1, 2-16:1) + H+ + ATP <=> ADP + 1,2-diacylglycerol 3-diphosphate (1-18:1, 2-16:1) | cytoplasm | - | - | -
PA kinase (1-16:0, 2-18:1), vacuolar membrane | phosphatidate (1-16:0, 2-18:1) + H+ + ATP <=> ADP + 1,2-diacylglycerol 3-diphosphate (1-16:0, 2-18:1) | cytoplasm | - | - | -
PA kinase (1-16:1, 2-18:1), vacuolar membrane | phosphatidate (1-16:1, 2-18:1) + H+ + ATP <=> ADP + 1,2-diacylglycerol 3-diphosphate (1-16:1, 2-18:1) | cytoplasm | - | - | -
PA kinase (1-18:0, 2-18:1), vacuolar membrane | phosphatidate (1-18:0, 2-18:1) + H+ + ATP <=> ADP + 1,2-diacylglycerol 3-diphosphate (1-18:0, 2-18:1) | cytoplasm | - | - | -
PA kinase (1-18:1, 2-18:1), vacuolar membrane | phosphatidate (1-18:1, 2-18:1) + H+ + ATP <=> ADP + 1,2-diacylglycerol 3-diphosphate (1-18:1, 2-18:1) | cytoplasm | - | - | -
Glycerol-2-phosphate phosphohydrolase | H2O + glycerol 2-phosphate(2-) => glycerol + phosphate | cytoplasm | - | - | -
glycerol-1-phosphate phosphohydrolase | H2O + glycerol 1-phosphate => glycerol + phosphate | cytoplasm | - | GPP1 or GPP2 | -
diacylglycerol acyltransferase (1-16:0, 2-16:1, 3-16:0), lipid particle | palmitoyl-CoA + diglyceride (1-16:0, 2-16:1) => CoA + triglyceride (1-16:0, 2-16:1, 3-16:0) | cytoplasm | - | DGA1 | -
TAG lipase (1-16:0, 2-16:1, 3-16:0), lipid particle | triglyceride (1-16:0, 2-16:1, 3-16:0) + H2O => H+ + palmitate + diglyceride (1-16:0, 2-16:1) | cytoplasm | - | LDH1 or TGL4 or TGL3 or TGL5 or ATG15 | -
diacylglycerol acyltransferase (1-16:0, 2-16:1, 3-16:1), lipid particle | palmitoleoyl-CoA(4-) + diglyceride (1-16:0, 2-16:1) => CoA + triglyceride (1-16:0, 2-16:1, 3-16:1) | cytoplasm | - | DGA1 | -
diacylglycerol acyltransferase (1-16:0, 2-16:1, 3-18:0), lipid particle | stearoyl-CoA + diglyceride (1-16:0, 2-16:1) => CoA + triglyceride (1-16:0, 2-16:1, 3-18:0) | cytoplasm | - | DGA1 | -
diacylglycerol acyltransferase (1-16:0, 2-16:1, 3-18:1), lipid particle | oleoyl-CoA + diglyceride (1-16:0, 2-16:1) => CoA + triglyceride (1-16:0, 2-16:1, 3-18:1) | cytoplasm | - | DGA1 | -

Subsystem: Glycerolipid metabolism